archaetidylserine and archaetidylethanolamine biosynthesis in an organism or community that the file does not name
Subsystem of . (ModelSEED/MicrobiomeNotebooks), a genome-scale metabolic model of an organism or community that the file does not name. It holds 4 reactions.
The model file names no subsystems; reactions are grouped by the subsystem or pathway that their identifiers have in BiGG, VMH, KEGG or MetaCyc, so a group may be only a fragment of its pathway.

1. rxn44084_c0, EC 2.7.7.67
   (2S)-2,3-bis{[(3R,7R,11R)-3,7,11,15-tetramethylhexadecyl]oxy}propyl phosphate + CTP -> 5'-O-[({[(2S)-2,3-bis{[(3R,7R,11R)-3,7,11,15-tetramethylhexadecyl]oxy}propoxy]phosphinato}oxy)phosphinato]cytidine + PPi  (cytosol)

2. rxn41413_c0, EC 2.7.8.38
   L-Serine + 5'-O-[({[(2S)-2,3-bis{[(3R,7R,11R)-3,7,11,15-tetramethylhexadecyl]oxy}propoxy]phosphinato}oxy)phosphinato]cytidine -> CMP + H+ + (2S,8S,13R,17R,21R)-2-azaniumyl-13,17,21,25-tetramethyl-5-oxido-8-{[(3R,7R,11R)-3,7,11,15-tetramethylhexadecyl]oxy}-4,6,10-trioxa-5-phosphahexacosan-1-oate 5-oxide  (cytosol)

3. rxn45998_c0
   H+ + (2S,8S,13R,17R,21R)-2-azaniumyl-13,17,21,25-tetramethyl-5-oxido-8-{[(3R,7R,11R)-3,7,11,15-tetramethylhexadecyl]oxy}-4,6,10-trioxa-5-phosphahexacosan-1-oate 5-oxide -> CO2 + 2,3-O-phytanyl-sn-glycero-1-phosphoethanolamine  (cytosol)

4. archaetidylserine decarboxylase
   H+ + (2S,8S,12E,16E,20E)-2-azaniumyl-13,17,21,25-tetramethyl-5-oxido-8-{[(2E,6E,10E)-3,7,11,15-tetramethylhexadeca-2,6,10,14-tetraen-1-yl]oxy}-4,6,10-trioxa-5-phosphahexacosa-12,16,20,24-tetraen-1-oate 5-oxide -> CO2 + 2,3-bis-O-geranylgeranyl-sn-glycero-1-phosphoethanolamine  (cytosol)